One subsystem of Lactobacillus parabuchneri strain IPLA 11150 (Tjmoutinho/Lactobacillus), a genome-scale metabolic model of Lentilactobacillus parabuchneri: 9 reactions and 9 genes.
The model file names no subsystems; reactions are grouped by the subsystem or pathway that their identifiers have in BiGG, VMH, KEGG or MetaCyc, so a group may be only a fragment of its pathway.

1. L-Tyrosine:2-oxoglutarate aminotransferase, EC 2.6.1.1, 2.6.1.5, 2.6.1.57
   2-Oxoglutarate + L-Tyrosine <-> L-Glutamate + p-hydroxyphenylpyruvate  (cytosol)
   Genes: (152331_._12_._peg_._1460 or 152331_._12_._peg_._1786 or 152331_._12_._peg_._1961 or 152331_._12_._peg_._2469 or 152331_._12_._peg_._463) or 152331_._12_._peg_._765 or 152331_._12_._peg_._2586

2. O-Succinylbenzoate:CoA ligase (AMP-forming), EC 6.2.1.26
   ATP + CoA + Succinylbenzoate -> PPi + AMP + H+ + Succinylbenzoyl-CoA  (cytosol)
   Genes: 152331_._12_._peg_._803

3. 4-(2-carboxyphenyl)-4-oxobutanoyl-CoA dehydratase (cyclizing), EC 4.1.3.36
   H+ + Succinylbenzoyl-CoA -> H2O + 1,4-Dihydroxy-2-naphthoyl-CoA  (cytosol)
   Genes: 152331_._12_._peg_._802

4. all-trans-octaprenyl-diphosphate:4-hydroxybenzoate 3-octaprenyltransferase, EC 2.5.1.-, 2.5.1.39
   4-Hydroxybenzoate + Farnesylfarnesylgeraniol -> PPi + H+ + 3-Octaprenyl-4-hydroxybenzoate  (cytosol)

5. 3-octaprenyl-4-hydroxybenzoate carboxy-lyase, EC 4.1.1.-
   H+ + 3-Octaprenyl-4-hydroxybenzoate -> CO2 + 2-Octaprenylphenol  (cytosol)

6. S-adenosyl-L-methionine:3-(all-trans-octaprenyl)benzene-1,2-diol 2-O-methyltransferase, EC 2.1.1.222
   S-Adenosyl-L-methionine + 2-Octaprenyl-6-hydroxyphenol -> S-Adenosyl-homocysteine + H+ + 2-Octaprenyl-6-methoxyphenol  (cytosol)

7. rxn03397_c, EC 2.1.1.201
   S-Adenosyl-L-methionine + 2-Octaprenyl-6-methoxy-1,4-benzoquinone -> S-Adenosyl-homocysteine + H+ + 2-Octaprenyl-3-methyl-6-methoxy-1,4-benzoquinone  (cytosol)

8. 2-Octaprenyl-3-methyl-6-methoxy-1,4-benzoquinone ,NADPH2:oxygen oxidoreductase, EC 1.14.13.-
   NADPH + O2 + H+ + 2-Octaprenyl-3-methyl-6-methoxy-1,4-benzoquinone -> H2O + NADP + 2-Octaprenyl-3-methyl-5-hydroxy-6-methoxy-1,4-benzoquinone  (cytosol)

9. 3-demethylubiquinone-9 3-o-methyltransferase, EC 2.1.1.64
   S-Adenosyl-L-methionine + 2-Octaprenyl-3-methyl-5-hydroxy-6-methoxy-1,4-benzoquinone -> S-Adenosyl-homocysteine + H+ + Ubiquinone-8  (cytosol)

Subsystem: Ubiquinone and other terpenoid-quinone biosynthesis